A KEGG organism pathway
Organism: Lacticaseibacillus paracasei subsp. paracasei (Prokaryotes > Bacteria > Bacilli > Lacticaseibacillus)
Derived from the reference map by orthology, which does not show that the pathway is active here.

Reactions
4-Methylcatechol => 2-Hydroxy-5-methyl-cis,cis-muconic semialdehyde. 4-Methylcatechol + Oxygen <=> 2-Hydroxy-5-methyl-cis,cis-muconic semialdehyde (R05295, EC 1.13.11.2). Catalysed by catechol 2,3-dioxygenase: LBPC_1075.
2-Hydroxy-5-methyl-cis,cis-muconate <=> 2-Oxo-5-methyl-cis-muconate (R05389, EC 5.3.2.6). Catalysed by 4-oxalocrotonate tautomerase: LBPC_1420.
2,3-Dihydroxytoluene => 2-Hydroxy-6-keto-2,4-heptadienoate. 2,3-Dihydroxytoluene + Oxygen <=> 2-Hydroxy-6-keto-2,4-heptadienoate (R04089, EC 1.13.11.2). Catalysed by catechol 2,3-dioxygenase: LBPC_1075.

The pathway described above: Xylene degradation - Lacticaseibacillus paracasei subsp. paracasei
KEGG pathway lpap00622
Class: Metabolism > Xenobiotics biodegradation and metabolism
